342451.11 (emmamglass/PATHGENN): Sulfur metabolism
Organism: Staphylococcus saprophyticus subsp. saprophyticus ATCC 15305 = NCTC 7292
4 reactions and 10 genes.
The model file names no subsystems; reactions are grouped by the subsystem or pathway that their identifiers have in BiGG, VMH, KEGG or MetaCyc, so a group may be only a fragment of its pathway.
The model names genes by KEGG entries, such as ava:Ava_2443. These are probably homologs, not this organism's own genes.

reaction | equation | compartment | EC | gene rule | PMID
alkanesulfonate, reduced-FMN:oxygen oxidoreductase | Alkanesulfonate + O2 + FMNH2 <=> H2O + FMN + Sulfite + RCHO | cytosol | 1.14.14.5 | ava:Ava_2443 or pam:PANA_1376 or bbt:BBta_4737 or ssp:SSP0226 or bra:BRADO4512 or ret:RHE_PB00119 | -
Phosphoadenylyl-Sulfate Reductase (Thioredoxin) | 3-phosphoadenylylsulfate + trdrd <=> Adenosine 3-5-bisphosphate + H+ + Sulfite + trdox | cytosol | 1.8.4.8 | ssp:SSP2409 | -
L-Homocysteine Hydrogen-Sulfide-Lyase (Deaminating; 2-Oxobutanoate-Forming) | H2O + Homocysteine => 2-Oxobutyrate + NH3 + H+ + H2S | cytosol | 4.4.1.2 | ssp:SSP0253 | -
3'-Phospho-5'-Adenylyl Sulfate 3'-Phosphohydrolase | H2O + 3-phosphoadenylylsulfate => Phosphate + APS | cytosol | 3.1.3.7 | ssp:SSP1063 or pola:BXQ17_04400 | -